One subsystem of Path2Models BMID000000140385, a genome-scale metabolic model of Anaeromyxobacter dehalogenans (strain 2CP-1 / ATCC BAA-258): 2 reactions and 6 genes.
The model assigns no subsystems; reactions are grouped by the KEGG pathway of their KEGG reaction, so a group may be only a fragment of its pathway. Arrows are two-way because the pipeline did not curate directions.

reaction | equation | compartment | EC | gene rule | PMID
D-alanine:D-alanine ligase (ADP-forming) | H(+) + D-alanyl-D-alanine + ADP + phosphate ⇌ 2 D-alanine zwitterion + ATP | intracellular | 6.3.2.4 | A2cp1_1506 or A2cp1_3914 or MetaCyc_GH35_1522_MONOMER or MetaCyc_GH35_3968_MONOMER | -
alanine racemase | D-alanine zwitterion ⇌ L-alanine zwitterion | intracellular | 5.1.1.1 | A2cp1_3576 or MetaCyc_GH35_3625_MONOMER | -

Genes: A2cp1_1506, A2cp1_3914, MetaCyc_GH35_1522_MONOMER, MetaCyc_GH35_3968_MONOMER, A2cp1_3576, MetaCyc_GH35_3625_MONOMER

Subsystem: D-Alanine metabolism